SRR22360825_bin.2 (ParkinsonLab/Chicken_microbiome): L-lysine biosynthesis I
Organism: an organism or community that the file does not name
5 reactions and 4 genes.

1. L-Aspartate-4-semialdehyde hydro-lyase (adding pyruvate and cyclizing) (rxn01644_c0), EC 4.3.3.7, 4.2.1.52
   Pyruvate + L-Aspartate4-semialdehyde → H+ + H2O + (2S,4S)-4-Hydroxy-2,3,4,5-tetrahydrodipicolinate  (cytosol)
   Genes: k141_78349_393_1271

2. 2,3,4,5-Tetrahydrodipicolinate:NAD+ oxidoreductase (rxn02928_c0), EC 1.17.1.8, 1.3.1.26
   H+ + NADH + (2S,4S)-4-Hydroxy-2,3,4,5-tetrahydrodipicolinate → H2O + NAD + tetrahydrodipicolinate  (cytosol)
   Genes: k141_78349_1274_2017

3. 2,3,4,5-Tetrahydrodipicolinate:NADP+ oxidoreductase (rxn02929_c0), EC 1.17.1.8, 1.3.1.26
   H+ + NADPH + (2S,4S)-4-Hydroxy-2,3,4,5-tetrahydrodipicolinate → H2O + NADP + tetrahydrodipicolinate  (cytosol)
   Genes: k141_78349_1274_2017

4. LL-2,6-Diaminoheptanedioate 2-epimerase (rxn01974_c0), EC 5.1.1.7
   LL-2,6-Diaminopimelate ⇌ meso-2,6-Diaminopimelate  (cytosol)
   Genes: k141_54733_1033_1857

5. N-Succinyl-L-2,6-diaminoheptanedioate:2-oxoglutarate amino-transferase (rxn03087_c0), EC 2.6.1.17
   2-Oxoglutarate + N-Succinyl-L-2,6-diaminopimelate ⇌ L-Glutamate + N-Succinyl-L-2-amino-6-oxopimelate  (cytosol)
   Genes: k141_73147_372_1544